Photosynthesis - Nostoc sp. NIES-3756
KEGG pathway non00195
Organism: Nostoc sp. NIES-3756 (Prokaryotes > Bacteria > Cyanobacteriota > Nostoc)
Projected from a reference pathway through KEGG orthologs, so not all of it need apply to this organism.
Class: Metabolism > Energy metabolism

Photosynthesis in green plants and specialized bacteria is the process of utilizing light energy to synthesize organic compounds from carbon dioxide and water. It consists of the light dependent part (light reaction) and the light independent part (dark reaction, carbon fixation). The light reaction takes place in thylakoid, a membrane-bound compartment inside chloroplasts and cyanobacteria. The light energy is used by photosystems I and II to generate proton motive force and reducing power (NADPH or NADH). The proton motive force is used by ATP synthase to generate ATP, essentially in the same way as the mitochondrial respiratory chain. The supplies of ATP and NAD(P)H are then used to fix carbon dioxide.

## Reactions
  Plastoquinol + Oxidized plastocyanin => Plastoquinone + Reduced plastocyanin. Plastoquinol + 2 Oxidized plastocyanin + 2 H+ <=> Plastoquinone + 2 Reduced plastocyanin + 4 H+ (R03817, EC 7.1.1.6). Catalysed by cytochrome b6-f complex iron-sulfur subunit: petC (NOS3756_02300), NOS3756_09390.
  Plastoquinone + H2O => Plastoquinol + Oxygen. 2 H2O + 2 Plastoquinone + 4 hn <=> Oxygen + 2 Plastoquinol (R09503, EC 1.10.3.9). Catalysed by photosystem II P680 reaction center D1 protein: NOS3756_02690, psbAIII_1 (NOS3756_24560), psbAIII_2 (NOS3756_25530), psbAIII_3 (NOS3756_48190), NOS3756_49370; photosystem II P680 reaction center D2 protein: NOS3756_11990, NOS3756_32240.
  Reduced plastocyanin + Oxidized ferredoxin => Oxidized plastocyanin + Reduced ferredoxin. Reduced plastocyanin + Oxidized ferredoxin + hn <=> Oxidized plastocyanin + Reduced ferredoxin (R09542, EC 1.97.1.12). Catalysed by photosystem I P700 chlorophyll a apoprotein A1: psaA (NOS3756_09260); photosystem I P700 chlorophyll a apoprotein A2: NOS3756_09250; photosystem I iron-sulfur center: NOS3756_55450.

## Other genes on the map
  NOS3756_20610: Photosystem antenna protein-like protein [K02704]
  NOS3756_12000: Photosynthetic II protein PsbC [K02705]
  NOS3756_07500: cytochrome b559 subunit alpha [K02707]
  NOS3756_07510: cytochrome b559 subunit beta [K02708]
  NOS3756_32650: photosystem II phosphoprotein PsbH [K02709]
  NOS3756_53720: photosystem II reaction center I protein PsbI [K02710]
  NOS3756_14160: photosystem II reaction center protein PsbK precursor [K02712]
  psbM (NOS3756_14180): photosystem II reaction center protein PsbM [K02714]
  NOS3756_24380: Photosystem II manganese-stabilizing protein PsbO [K02716]
  NOS3756_53780: Photosystem II oxygen evolving complex protein PsbP [K02717]
  NOS3756_20600: photosystem II protein PsbT [K02718]
  NOS3756_47980: photosystem II complex extrinsic protein precursor PsuB [K02719]
  NOS3756_22940: Cytochrome c-550-like protein [K02720]
  NOS3756_22950: Cytochrome c, class I [K02720]
  NOS3756_51890: Photosystem II protein PsbX [K02722]
  pbsY (NOS3756_02630): photosystem II protein Y [K02723]
  ycf9 (NOS3756_29220): hypothetical protein YCF9 [K02724]
  NOS3756_44520: photosystem II 11 kD protein [K08902]
  psbW (NOS3756_05540): photosystem II protein W [K08903]
  psaD (NOS3756_34310): photosystem I reaction center subunit II PsaD [K02692]
  NOS3756_08530: photosystem I reaction center subunit IV [K02693]
  psaF (NOS3756_53010): photosystem I subunit III precursor PsaF [K02694]
  NOS3756_53000: photosystem I reaction centre subunit IX / PsaJ [K02697]
  psaK (NOS3756_09290): photosystem I subunit X [K02698]
  NOS3756_54690: putative photosystem I PsaK [K02698]
  NOS3756_54700: hypothetical protein [K02698]
  psaL (NOS3756_52990): photosystem I subunit XI PsaL [K02699]
  psaM (NOS3756_09720): photosystem I PsaM subunit [K02700]
  psaX (NOS3756_18160): photosystem I 4.8K protein PsaX [K02702]
  petA (NOS3756_09380): apocytochrome f [K02634]
  NOS3756_13910: cytochrome b6 [K02635]
  NOS3756_13920: Cytochrome b/b6-like protein [K02637]
  petG (NOS3756_22020): cytochrome b6-f complex subunit 5 [K02640]
  petL (NOS3756_21620): cytochrome b6f complex subunit PetL [K02642]
  petM (NOS3756_35540): cytochrome b6f complex subunit PetM [K02643]
  petN (NOS3756_50490): cytochrome b6f complex subunit PetN [K03689]
  NOS3756_22930: plastocyanin [K02638]
  NOS3756_04460: ferredoxin [K02639]
  NOS3756_07580: ferredoxin [K02639]
  petF (NOS3756_15200): ferredoxin I [K02639]
  NOS3756_16560: (2Fe-2S) ferredoxin [K02639]
  NOS3756_05800: Oxidoreductase FAD/NAD(P)-binding protein [K02641; EC 1.18.1.2]
  cytA (NOS3756_05040): cytochrome c6 [K08906]
  NOS3756_22920: Cytochrome c, class I [K08906]
  petJ (NOS3756_45460): cytochrome c6 [K08906]
  atpC_2 (NOS3756_36840): F0F1 ATP synthase subunit epsilon [K02114]
  atpB (NOS3756_36850): ATP synthase beta subunit [K02112; EC 7.1.2.2, 7.2.2.1]
  atpC_1 (NOS3756_11090): ATP synthase subunit gamma AtpC [K02115]
  NOS3756_11100: F0F1 ATP synthase subunit alpha [K02111; EC 7.1.2.2, 7.2.2.1]
  NOS3756_11110: F0F1 ATP synthase subunit delta [K02113]
  NOS3756_11120: F0F1 ATP synthase subunit [K02109]
  NOS3756_11130: F0F1 ATP synthase subunit B' [K02109]
  NOS3756_11140: F0F1 ATP synthase subunit [K02110]

## Modules complete in this genome
  F-type ATPase, prokaryotes and chloroplasts (M00157)
  Cytochrome b6f complex (M00162)
  Photosystem II (M00161)
  Photosystem I (M00163)
